Phycisphaera-mikurensis (paromita98/RECONSTRUCTION-OF-GENOME-SCALE-METABOLIC-MODEL): UDP-N-acetyl-D-galactosamine biosynthesis III
Organism: Phycisphaera mikurensis
6 reactions and 2 genes.

1. D-glucose-6-phosphate aldose-ketose-isomerase, EC 5.3.1.9
   D-glucose-6-phosphate <-> D-fructose-6-phosphate  (cytosol)
   Genes: NC_017080_1_3277846_3279411

2. L-glutamine:D-fructose-6-phosphate isomerase (deaminating), EC 2.6.1.16, 5.3.1.19
   L-Glutamine + D-fructose-6-phosphate <-> L-Glutamate + D-Glucosamine phosphate  (cytosol)
   Genes: NC_017080_1_1198888_1200867

3. L-glutamine:D-fructose-6-phosphate isomerase (deaminating), EC 2.6.1.16, 5.3.1.19
   L-Glutamine + 6-O-phosphonato-beta-D-fructofuranose <-> L-Glutamate + D-Glucosamine phosphate  (cytosol)
   Genes: NC_017080_1_1198888_1200867

4. beta-D-Glucose 6-phosphate ketol-isomerase, EC 5.3.1.9
   beta-D-Glucose 6-phosphate <-> D-fructose-6-phosphate  (cytosol)
   Genes: NC_017080_1_3277846_3279411

5. alpha-D-Glucose 6-phosphate ketol-isomerase, EC 5.3.1.9
   D-glucose-6-phosphate <-> beta-D-Glucose 6-phosphate  (cytosol)
   Genes: NC_017080_1_3277846_3279411

6. alpha-D-Glucose 6-phosphate ketol-isomerase, EC 5.3.1.9
   6-O-phosphonato-alpha-D-glucopyranose <-> 6-O-phosphonato-beta-D-fructofuranose  (cytosol)
   Genes: NC_017080_1_3277846_3279411